Reactions with no subsystem in Mediterraneibacter gnavus ATCC 29149 (part 2 of 3)
Subsystem of Ruminococcus gnavus ATCC 29149 (medlocklab/iterative_pfba), a genome-scale metabolic model of Mediterraneibacter gnavus ATCC 29149. It holds 337 reactions and 230 genes.

reaction | equation | compartment | EC | gene rule | PMID
rxn08814_c: Lysophospholipase L1 (2-acylglycerophosphoglycerol, n-C16:1) (periplasm) | H2O + 1-Acyl-sn-glycero-3-phosphoglycerol hexadec-9-enoyl <-> H+ + Glycerophosphoglycerol + hexadecenoate | cytosol | 3.1.1.5 | 411470__SBML_DOT)SBML_DOT__peg_._2321 | -
rxn08845_c: Lysophospholipase L2 (2-acylglycerophosphoglycerol, n-C12:0) | H2O + 2-Acyl-sn-glycero-3-phosphoglycerol dodecanoyl <-> H+ + ddca + Glycerophosphoglycerol | cytosol | 3.1.1.5 | 411470__SBML_DOT)SBML_DOT__peg_._2321 | -
rxn08810_c: Lysophospholipase L1 (2-acylglycerophosphoglycerol, n-C12:0) (periplasm) | H2O + 1-Acyl-sn-glycero-3-phosphoglycerol dodecanoyl <-> H+ + ddca + Glycerophosphoglycerol | cytosol | 3.1.1.5 | 411470__SBML_DOT)SBML_DOT__peg_._2321 | -
rxn08815_c: Lysophospholipase L1 (2-acylglycerophosphoglycerol, n-C18:0) (periplasm) | H2O + 1-Acyl-sn-glycero-3-phosphoglycerol octadecanoyl <-> H+ + ocdca + Glycerophosphoglycerol | cytosol | 3.1.1.5 | 411470__SBML_DOT)SBML_DOT__peg_._2321 | -
rxn08850_c: Lysophospholipase L2 (2-acylglycerophosphoglycerol, n-C18:0) | H2O + 2-Acyl-sn-glycero-3-phosphoglycerol octadecanoyl <-> H+ + ocdca + Glycerophosphoglycerol | cytosol | 3.1.1.5 | 411470__SBML_DOT)SBML_DOT__peg_._2321 | -
rxn09128_c: Phospholipase A1 (phosphatidate, n-C18:0) (periplasm) | ocdca + 2-octadecanoyl-sn-glycerol 3-phosphate + H+ -> 1,2-dioctadecanoyl-sn-glycerol 3-phosphate + H2O | cytosol | 3.1.1.32 | - | -
rxn08311_c: CDP-diacylglycerol synthetase (n-C18:0) | CTP + 1,2-dioctadecanoyl-sn-glycerol 3-phosphate <-> PPi + H+ + CDP-1,2-dioctadecanoylglycerol | cytosol | 2.7.7.41 | 411470__SBML_DOT)SBML_DOT__peg_._3561 | -
rxn09210_c: Phosphatidylserine syntase (n-C18:0) | L-Serine + CDP-1,2-dioctadecanoylglycerol -> CMP + 2 H+ + phosphatidylserine dioctadecanoyl | cytosol | 2.7.8.8 | 411470__SBML_DOT)SBML_DOT__peg_._917 | -
rxn09202_c: Phosphatidylserine decarboxylase (n-C18:0) | 2 H+ + phosphatidylserine dioctadecanoyl <-> CO2 + phosphatidylethanolamine dioctadecanoyl | cytosol | 4.1.1.65 | 411470__SBML_DOT)SBML_DOT__peg_._916 | -
rxn09067_c: Phosphatidate phosphatase (n-C18:0) | 1,2-dioctadecanoyl-sn-glycerol 3-phosphate + H2O -> 1,2-Diacyl-sn-glycerol dioctadecanoyl + Phosphate + H+ | cytosol | 3.1.3.4 | - | -
rxn10282_c: stearoyl-UDP-glucosyltransferase (monoglucosyl) | UDP-glucose + 1,2-Diacyl-sn-glycerol dioctadecanoyl <-> UDP + Monoglucosyl-1,2 distearoylglycerol | cytosol | - | 411470__SBML_DOT)SBML_DOT__peg_._1258 | -
rxn10273_c: stearoyl-UDP-glucosyltransferase (diglucosyl) | UDP-glucose + Monoglucosyl-1,2 distearoylglycerol <-> UDP + Diglucosyl-1,2 distearoylglycerol | cytosol | - | 411470__SBML_DOT)SBML_DOT__peg_._1258 | -
rxn10291_c: stearoyl-lipoteichoic acid synthesis (n=24), linked, unsubstituted | 24 CDPglycerol + Diglucosyl-1,2 distearoylglycerol -> 24 CMP + 24 H+ + Stearoyllipoteichoic acid (n=24), linked, unsubstituted | cytosol | 2.7.8.12 | - | -
rxn10300_c: stearoyl-lipoteichoic acid synthesis (n=24), linked, glucose substituted | Stearoyllipoteichoic acid (n=24), linked, unsubstituted + 24 UDP-glucose -> Stearoyllipoteichoic acid (n=24), linked, glucose substituted + 24 UDP | cytosol | 2.4.1.52 | - | -
rxn10309_c: stearoyl-lipoteichoic acid synthesis (n=24), linked, N-acetylglucosamine substituted | Stearoyllipoteichoic acid (n=24), linked, unsubstituted + 24 UDP-N-acetylglucosamine -> 24 UDP + Stearoyllipoteichoic acid (n=24), linked, N-acetyl-D-glucosamine | cytosol | 2.7.8.- | - | -
rxn10318_c: stearoyl-lipoteichoic acid synthesis (n=24), unlinked, D-alanine substituted | 24 ATP + Stearoyllipoteichoic acid (n=24), linked, unsubstituted + 24 D-Alanine -> Stearoyllipoteichoic acid (n=24), linked, D-alanine substituted + 24 AMP + 48 H+ + 24 PPi | cytosol | - | - | -
rxn09163_c: Phospholipase A2 (phosphatidylglycerol, n-C18:0) (periplasm) | ocdca + 1-Acyl-sn-glycero-3-phosphoglycerol octadecanoyl + H+ -> H2O + Phosphatidylglycerol dioctadecanoyl | cytosol | 3.1.1.4 | - | -
rxn10336_c: stearoyl-cardiolipin synthase | 2 Phosphatidylglycerol dioctadecanoyl -> Stearoylcardiolipin (B. subtilis) + Glycerol | cytosol | - | - | -
rxn08812_c: Lysophospholipase L1 (2-acylglycerophosphoglycerol, n-C14:1) (periplasm) | H2O + 1-Acyl-sn-glycero-3-phosphoglycerol tetradec-7-enoyl <-> H+ + Glycerophosphoglycerol + tetradecenoate | cytosol | 3.1.1.5 | 411470__SBML_DOT)SBML_DOT__peg_._2321 | -
rxn08846_c: Lysophospholipase L2 (2-acylglycerophosphoglycerol, n-C14:0) | H2O + 2-Acyl-sn-glycero-3-phosphoglycerol tetradecanoyl <-> H+ + Glycerophosphoglycerol + Myristic acid | cytosol | 3.1.1.5 | 411470__SBML_DOT)SBML_DOT__peg_._2321 | -
rxn08851_c: Lysophospholipase L2 (2-acylglycerophosphoglycerol, n-C18:1) | H2O + 2-Acyl-sn-glycero-3-phosphoglycerol octadec-11-enoyl <-> H+ + Glycerophosphoglycerol + octadecenoate | cytosol | 3.1.1.5 | 411470__SBML_DOT)SBML_DOT__peg_._2321 | -
rxn08811_c: Lysophospholipase L1 (2-acylglycerophosphoglycerol, n-C14:0) (periplasm) | H2O + 1-Acyl-sn-glycero-3-phosphoglycerol tetradecanoyl <-> H+ + Glycerophosphoglycerol + Myristic acid | cytosol | 3.1.1.5 | 411470__SBML_DOT)SBML_DOT__peg_._2321 | -
rxn08816_c: Lysophospholipase L1 (2-acylglycerophosphoglycerol, n-C18:1) (periplasm) | H2O + 1-Acyl-sn-glycero-3-phosphoglycerol octadec-11-enoyl <-> H+ + Glycerophosphoglycerol + octadecenoate | cytosol | 3.1.1.5 | 411470__SBML_DOT)SBML_DOT__peg_._2321 | -
rxn08849_c: Lysophospholipase L2 (2-acylglycerophosphoglycerol, n-C16:1) | H2O + 2-Acyl-sn-glycero-3-phosphoglycerol hexadec-9-enoyl <-> H+ + Glycerophosphoglycerol + hexadecenoate | cytosol | 3.1.1.5 | 411470__SBML_DOT)SBML_DOT__peg_._2321 | -
rxn10239_c: anteisoheptadecanoyl-phosphatidic acid phosphatase | H2O + 1,2-dianteisoheptadecanoyl-sn-glycerol 3-phosphate -> 1,2-Dianteisoheptadecanoyl-sn-glycerol + H+ + Phosphate | cytosol | 3.1.3.4 | - | -
rxn10284_c: anteisoheptadecanoyl-UDP-glucosyltransferase (monoglucosyl) | UDP-glucose + 1,2-Dianteisoheptadecanoyl-sn-glycerol <-> UDP + Monoglucosyl-1,2 dianteisoheptadecanoylglycerol | cytosol | - | 411470__SBML_DOT)SBML_DOT__peg_._1258 | -
rxn10275_c: anteisoheptadecanoyl-UDP-glucosyltransferase (diglucosyl) | UDP-glucose + Monoglucosyl-1,2 dianteisoheptadecanoylglycerol <-> UDP + Diglucosyl-1,2 dianteisoheptadecanoylglycerol | cytosol | - | 411470__SBML_DOT)SBML_DOT__peg_._1258 | -
rxn10293_c: anteisoheptadecanoyl-lipoteichoic acid synthesis (n=24), linked, unsubstituted | Diglucosyl-1,2 dianteisoheptadecanoylglycerol + 24 CDPglycerol -> Anteisoheptadecanoyllipoteichoic acid (n=24), linked, unsubstituted + 24 H+ + 24 CMP | cytosol | 2.7.8.12 | - | -
rxn10320_c: anteisoheptadecanoyl-lipoteichoic acid synthesis (n=24), unlinked, D-alanine substituted | Anteisoheptadecanoyllipoteichoic acid (n=24), linked, unsubstituted + 24 D-Alanine + 24 ATP -> Anteisoheptadecanoyllipoteichoic acid (n=24), linked, D-alanine substituted + 24 PPi + 48 H+ + 24 AMP | cytosol | - | - | -
rxn10302_c: anteisoheptadecanoyl-lipoteichoic acid synthesis (n=24), linked, glucose substituted | 24 UDP-glucose + Anteisoheptadecanoyllipoteichoic acid (n=24), linked, unsubstituted -> 24 UDP + Anteisoheptadecanoyllipoteichoic acid (n=24), linked, glucose substituted | cytosol | 2.4.1.52 | - | -
rxn10311_c: anteisoheptadecanoyl-lipoteichoic acid synthesis (n=24), linked, N-acetylglucosamine substituted | 24 UDP-N-acetylglucosamine + Anteisoheptadecanoyllipoteichoic acid (n=24), linked, unsubstituted -> 24 UDP + Anteisoheptadecanoyllipoteichoic acid (n=24), linked, N-acetyl-D-glucosamine | cytosol | 2.7.8.- | - | -
rxn05451_c: 12-methyl-tetra-decanoyl-ACP:[acyl-carrier-protein] transferase | CoA + 2 H+ + 12-methyl-tetra-decanoyl-ACP <-> fa4coa + ACP | cytosol | 2.3.1.0 | 411470__SBML_DOT)SBML_DOT__peg_._1808 | -
rxn05455_c: 12-methyl-tridecanoyl-ACP:[acyl-carrier-protein] transferase | CoA + 2 H+ + 12-methyl-tridecanoyl-ACP <-> fa1coa + ACP | cytosol | 2.3.1.0 | 411470__SBML_DOT)SBML_DOT__peg_._1808 | -
rxn05454_c: 15-methyl-hexa-decanoyl-ACP:[acyl-carrier-protein] transferase | CoA + 2 H+ + 15-methyl-hexa-decanoyl-ACP <-> fa11coa + ACP | cytosol | 2.3.1.0 | 411470__SBML_DOT)SBML_DOT__peg_._1808 | -
rxn05456_c: 14-methyl-pentadecanoyl-ACP:[acyl-carrier-protein] transferase | CoA + 2 H+ + 14-methyl-pentadecanoyl-ACP <-> fa6coa + ACP | cytosol | 2.3.1.0 | 411470__SBML_DOT)SBML_DOT__peg_._1808 | -
rxn05383_c: 3-methylbutanoyl-CoA:[acyl-carrier-protein] transferase | Isovaleryl-CoA + ACP <-> CoA + H+ + isovaleryl-ACP | cytosol | 2.3.1.0 | 411470__SBML_DOT)SBML_DOT__peg_._1808 | -
rxn05384_c: 3-methylbutanoyl-ACP:malonyl-[acyl-carrier-protein] C-acyltransferase (decarboxylating) | Malonyl-acyl-carrierprotein- + isovaleryl-ACP -> CO2 + ACP + 5-methyl-3-oxo-hexanoyl-ACP | cytosol | 2.3.1.0 | 411470__SBML_DOT)SBML_DOT__peg_._1806 and 411470__SBML_DOT)SBML_DOT__peg_._1811 | -
rxn05385_c: 5-methyl-3-oxo-hexanoyl-ACP:NADP+ oxidoreductase | NADPH + 5-methyl-3-oxo-hexanoyl-ACP + H+ -> 5-methyl-3-hydroxy-hexanoyl-ACP + NADP | cytosol | 1.1.1.0 | - | -
rxn05386_c: 5-methyl-3-hydroxy-hexanoyl-ACP hydro-lyase | 5-methyl-3-hydroxy-hexanoyl-ACP -> 5-methyl-trans-hex-2-enoyl-ACP + H2O | cytosol | 4.2.1.0 | - | -
rxn05387_c: 5-methyl-trans-hex-2-enoyl-ACP:NADP+ oxidoreductase (A-specific) | NADPH + 5-methyl-trans-hex-2-enoyl-ACP + H+ -> 5-methyl-hexanoyl-ACP + NADP | cytosol | 1.3.1.0 | - | -
rxn05388_c: 5-methyl-hexanoyl-ACP:malonyl-[acyl-carrier-protein] C-acyltransferase (decarboxylating) | Malonyl-acyl-carrierprotein- + 5-methyl-hexanoyl-ACP -> CO2 + ACP + 7-methyl-3-oxo-octanoyl-ACP | cytosol | 2.3.1.0 | 411470__SBML_DOT)SBML_DOT__peg_._1806 and 411470__SBML_DOT)SBML_DOT__peg_._1811 | -
rxn05389_c: 7-methyl-3-oxo-octanoyl-ACP:NADP+ oxidoreductase | H+ + NADPH + 7-methyl-3-oxo-octanoyl-ACP -> 7-methyl-3-hydroxy-octanoyl-ACP + NADP | cytosol | 1.1.1.0 | - | -
rxn05390_c: 7-methyl-3-hydroxy-octanoyl-ACP hydro-lyase | 7-methyl-3-hydroxy-octanoyl-ACP -> 7-methyl-trans-oct-2-enoyl-ACP + H2O | cytosol | 4.2.1.0 | - | -
rxn05391_c: 7-methyl-trans-oct-2-enoyl-ACP:NADP+ oxidoreductase (A-specific) | H+ + 7-methyl-trans-oct-2-enoyl-ACP + NADPH -> NADP + 7-methyl-octanoyl-ACP | cytosol | 1.3.1.0 | - | -
rxn05392_c: 7-methyl-octanoyl-ACP:malonyl-[acyl-carrier-protein] C-acyltransferase (decarboxylating) | Malonyl-acyl-carrierprotein- + 7-methyl-octanoyl-ACP -> CO2 + ACP + 9-methyl-3-oxo-decanoyl-ACP | cytosol | 2.3.1.0 | 411470__SBML_DOT)SBML_DOT__peg_._1806 and 411470__SBML_DOT)SBML_DOT__peg_._1811 | -
rxn05393_c: 9-methyl-3-oxo-decanoyl-ACP:NADP+ oxidoreductase | NADPH + H+ + 9-methyl-3-oxo-decanoyl-ACP -> NADP + 9-methyl-3-hydroxy-decanoyl-ACP | cytosol | 1.1.1.0 | - | -
rxn05394_c: 9-methyl-3-hydroxy-decanoyl-ACP hydro-lyase | 9-methyl-3-hydroxy-decanoyl-ACP -> 9-methyl-trans-dec-2-enoyl-ACP + H2O | cytosol | 4.2.1.0 | - | -
rxn05395_c: 9-methyl-trans-dec-2-enoyl-ACP:NADP+ oxidoreductase (A-specific) | 9-methyl-trans-dec-2-enoyl-ACP + NADPH + H+ -> 9-methyl-decanoyl-ACP + NADP | cytosol | 1.3.1.0 | - | -
rxn05396_c: 9-methyl-decanoyl-ACP:malonyl-[acyl-carrier-protein] C-acyltransferase (decarboxylating) | Malonyl-acyl-carrierprotein- + 9-methyl-decanoyl-ACP -> CO2 + ACP + 11-methyl-3-oxo-dodecanoyl-ACP | cytosol | 2.3.1.0 | 411470__SBML_DOT)SBML_DOT__peg_._1806 and 411470__SBML_DOT)SBML_DOT__peg_._1811 | -
rxn05397_c: 11-methyl-3-oxo-dodecanoyl-ACP:NADP+ oxidoreductase | 11-methyl-3-oxo-dodecanoyl-ACP + NADPH + H+ -> 11-methyl-3-hydroxy-dodecanoyl-ACP + NADP | cytosol | 1.1.1.0 | - | -
rxn05398_c: 11-methyl-3-hydroxy-dodecanoyl-ACP hydro-lyase | 11-methyl-3-hydroxy-dodecanoyl-ACP -> 11-methyl-trans-dodec-2-enoyl-ACP + H2O | cytosol | 4.2.1.0 | - | -
rxn05399_c: 11-methyl-trans-dodec-2-enoyl-ACP:NADP+ oxidoreductase (A-specific) | NADPH + 11-methyl-trans-dodec-2-enoyl-ACP + H+ -> 11-methyl-dodecanoyl-ACP + NADP | cytosol | 1.3.1.0 | - | -
rxn05400_c: 11-methyl-dodecanoyl-ACP:malonyl-[acyl-carrier-protein] C-acyltransferase (decarboxylating) | Malonyl-acyl-carrierprotein- + 11-methyl-dodecanoyl-ACP -> CO2 + ACP + 13-methyl-3-oxo-tetra-decanoyl-ACP | cytosol | 2.3.1.0 | 411470__SBML_DOT)SBML_DOT__peg_._1806 and 411470__SBML_DOT)SBML_DOT__peg_._1811 | -
rxn05401_c: 13-methyl-3-oxo-tetra-decanoyl-ACP:NADP+ oxidoreductase | NADPH + 13-methyl-3-oxo-tetra-decanoyl-ACP + H+ -> NADP + 13-methyl-3-hydroxy-tetra-decanoyl-ACP | cytosol | 1.1.1.0 | - | -
rxn05402_c: 13-methyl-3-hydroxy-tetra-decanoyl-ACP hydro-lyase | 13-methyl-3-hydroxy-tetra-decanoyl-ACP -> H2O + 13-methyl-trans-tetra-dec-2-enoyl-ACP | cytosol | 4.2.1.0 | - | -
rxn05403_c: 13-methyl-trans-tetra-dec-2-enoyl-ACP:NADP+ oxidoreductase (A-specific) | H+ + 13-methyl-trans-tetra-dec-2-enoyl-ACP + NADPH -> 13-methyl-tetra-decanoyl-ACP + NADP | cytosol | 1.3.1.0 | - | -
rxn05404_c: 13-methyl-tetra-decanoyl-ACP:malonyl-[acyl-carrier-protein] C-acyltransferase (decarboxylating) | Malonyl-acyl-carrierprotein- + 13-methyl-tetra-decanoyl-ACP -> CO2 + ACP + 15-methyl-3-oxo-hexa-decanoyl-ACP | cytosol | 2.3.1.0 | 411470__SBML_DOT)SBML_DOT__peg_._1806 and 411470__SBML_DOT)SBML_DOT__peg_._1811 | -
rxn05405_c: 15-methyl-3-oxo-hexa-decanoyl-ACP:NADP+ oxidoreductase | 15-methyl-3-oxo-hexa-decanoyl-ACP + H+ + NADPH -> NADP + 15-methyl-3-hydroxy-hexa-decanoyl-ACP | cytosol | 1.1.1.0 | - | -
rxn05406_c: 15-methyl-3-hydroxy-hexa-decanoyl-ACP hydro-lyase | 15-methyl-3-hydroxy-hexa-decanoyl-ACP -> 15-methyl-trans-hexa-dec-2-enoyl-ACP + H2O | cytosol | 4.2.1.0 | - | -
rxn05407_c: 15-methyl-trans-hexa-dec-2-enoyl-ACP:NADP+ oxidoreductase (A-specific) | H+ + 15-methyl-trans-hexa-dec-2-enoyl-ACP + NADPH -> NADP + 15-methyl-hexa-decanoyl-ACP | cytosol | 1.3.1.0 | - | -
rxn05360_c: 4-methyl-3-oxo-hexanoyl-ACP:NADP+ oxidoreductase | 4-methyl-3-oxo-hexanoyl-ACP + NADPH + H+ -> 4-methyl-3-hydroxy-hexanoyl-ACP + NADP | cytosol | 1.1.1.0 | - | -
rxn05361_c: 4-methyl-3-hydroxy-hexanoyl-ACP hydro-lyase | 4-methyl-3-hydroxy-hexanoyl-ACP -> 4-methyl-trans-hex-2-enoyl-ACP + H2O | cytosol | 4.2.1.0 | - | -
rxn05362_c: 4-methyl-trans-hex-2-enoyl-ACP:NADP+ oxidoreductase (A-specific) | H+ + 4-methyl-trans-hex-2-enoyl-ACP + NADPH -> NADP + 4-methyl-hexanoyl-ACP | cytosol | 1.3.1.0 | - | -
rxn05363_c: 4-methyl-hexanoyl-ACP:malonyl-[acyl-carrier-protein] C-acyltransferase (decarboxylating) | Malonyl-acyl-carrierprotein- + 4-methyl-hexanoyl-ACP -> CO2 + ACP + 6-methyl-3-oxo-octanoyl-ACP | cytosol | 2.3.1.0 | 411470__SBML_DOT)SBML_DOT__peg_._1806 and 411470__SBML_DOT)SBML_DOT__peg_._1811 | -
rxn05364_c: 6-methyl-3-oxo-octanoyl-ACP:NADP+ oxidoreductase | NADPH + H+ + 6-methyl-3-oxo-octanoyl-ACP -> 6-methyl-3-hydroxy-octanoyl-ACP + NADP | cytosol | 1.1.1.0 | - | -
rxn05365_c: 6-methyl-3-hydroxy-octanoyl-ACP hydro-lyase | 6-methyl-3-hydroxy-octanoyl-ACP -> 6-methyl-trans-oct-2-enoyl-ACP + H2O | cytosol | 4.2.1.0 | - | -
rxn05366_c: 6-methyl-trans-oct-2-enoyl-ACP:NADP+ oxidoreductase (A-specific) | H+ + 6-methyl-trans-oct-2-enoyl-ACP + NADPH -> NADP + 6-methyl-octanoyl-ACP | cytosol | 1.3.1.0 | - | -
rxn05367_c: 6-methyl-octanoyl-ACP:malonyl-[acyl-carrier-protein] C-acyltransferase (decarboxylating) | Malonyl-acyl-carrierprotein- + 6-methyl-octanoyl-ACP -> CO2 + ACP + 8-methyl-3-oxo-decanoyl-ACP | cytosol | 2.3.1.0 | 411470__SBML_DOT)SBML_DOT__peg_._1806 and 411470__SBML_DOT)SBML_DOT__peg_._1811 | -
rxn05368_c: 8-methyl-3-oxo-decanoyl-ACP:NADP+ oxidoreductase | NADPH + 8-methyl-3-oxo-decanoyl-ACP + H+ -> 8-methyl-3-hydroxy-decanoyl-ACP + NADP | cytosol | 1.1.1.0 | - | -
rxn05369_c: 8-methyl-3-hydroxy-decanoyl-ACP hydro-lyase | 8-methyl-3-hydroxy-decanoyl-ACP -> 8-methyl-trans-dec-2-enoyl-ACP + H2O | cytosol | 4.2.1.0 | - | -
rxn05370_c: 8-methyl-trans-dec-2-enoyl-ACP:NADP+ oxidoreductase (A-specific) | 8-methyl-trans-dec-2-enoyl-ACP + NADPH + H+ -> 8-methyl-decanoyl-ACP + NADP | cytosol | 1.3.1.0 | - | -
rxn05371_c: 8-methyl-decanoyl-ACP:malonyl-[acyl-carrier-protein] C-acyltransferase (decarboxylating) | Malonyl-acyl-carrierprotein- + 8-methyl-decanoyl-ACP -> CO2 + ACP + 10-methyl-3-oxo-dodecanoyl-ACP | cytosol | 2.3.1.0 | 411470__SBML_DOT)SBML_DOT__peg_._1806 and 411470__SBML_DOT)SBML_DOT__peg_._1811 | -
rxn05372_c: 10-methyl-3-oxo-dodecanoyl-ACP:NADP+ oxidoreductase | 10-methyl-3-oxo-dodecanoyl-ACP + H+ + NADPH -> 10-methyl-3-hydroxy-dodecanoyl-ACP + NADP | cytosol | 1.1.1.0 | - | -
rxn05373_c: 10-methyl-3-hydroxy-dodecanoyl-ACP hydro-lyase | 10-methyl-3-hydroxy-dodecanoyl-ACP -> H2O + 10-methyl-trans-dodec-2-enoyl-ACP | cytosol | 4.2.1.0 | - | -
rxn05374_c: 10-methyl-trans-dodec-2-enoyl-ACP:NADP+ oxidoreductase (A-specific) | H+ + NADPH + 10-methyl-trans-dodec-2-enoyl-ACP -> NADP + 10-methyl-dodecanoyl-ACP | cytosol | 1.3.1.0 | - | -
rxn05375_c: 10-methyl-dodecanoyl-ACP:malonyl-[acyl-carrier-protein] C-acyltransferase (decarboxylating) | Malonyl-acyl-carrierprotein- + 10-methyl-dodecanoyl-ACP -> CO2 + ACP + 12-methyl-3-oxo-tetra-decanoyl-ACP | cytosol | 2.3.1.0 | 411470__SBML_DOT)SBML_DOT__peg_._1806 and 411470__SBML_DOT)SBML_DOT__peg_._1811 | -
rxn05376_c: 12-methyl-3-oxo-tetra-decanoyl-ACP:NADP+ oxidoreductase | H+ + 12-methyl-3-oxo-tetra-decanoyl-ACP + NADPH -> 12-methyl-3-hydroxy-tetra-decanoyl-ACP + NADP | cytosol | 1.1.1.0 | - | -
rxn05377_c: 12-methyl-3-hydroxy-tetra-decanoyl-ACP hydro-lyase | 12-methyl-3-hydroxy-tetra-decanoyl-ACP -> 12-methyl-trans-tetra-dec-2-enoyl-ACP + H2O | cytosol | 4.2.1.0 | - | -
rxn05378_c: 12-methyl-trans-tetra-dec-2-enoyl-ACP:NADP+ oxidoreductase (A-specific) | H+ + 12-methyl-trans-tetra-dec-2-enoyl-ACP + NADPH -> 12-methyl-tetra-decanoyl-ACP + NADP | cytosol | 1.3.1.0 | - | -
rxn05379_c: 12-methyl-tetra-decanoyl-ACP:malonyl-[acyl-carrier-protein] C-acyltransferase (decarboxylating) | Malonyl-acyl-carrierprotein- + 12-methyl-tetra-decanoyl-ACP -> CO2 + ACP + 14-methyl-3-oxo-hexa-decanoyl-ACP | cytosol | 2.3.1.0 | 411470__SBML_DOT)SBML_DOT__peg_._1806 and 411470__SBML_DOT)SBML_DOT__peg_._1811 | -
rxn05380_c: 14-methyl-3-oxo-hexa-decanoyl-ACP:NADP+ oxidoreductase | 14-methyl-3-oxo-hexa-decanoyl-ACP + H+ + NADPH -> NADP + 14-methyl-3-hydroxy-hexa-decanoyl-ACP | cytosol | 1.1.1.0 | - | -
rxn05381_c: 14-methyl-3-hydroxy-hexa-decanoyl-ACP hydro-lyase | 14-methyl-3-hydroxy-hexa-decanoyl-ACP -> H2O + 14-methyl-trans-hexa-dec-2-enoyl-ACP | cytosol | 4.2.1.0 | - | -
rxn05382_c: 14-methyl-trans-hexa-dec-2-enoyl-ACP:NADP+ oxidoreductase (A-specific) | NADPH + 14-methyl-trans-hexa-dec-2-enoyl-ACP + H+ -> 14-methyl-hexa-decanoyl-ACP + NADP | cytosol | 1.3.1.0 | - | -
rxn13783_c: DNA replication | -> DNA replication | cytosol | - | (411470__SBML_DOT)SBML_DOT__peg_._1311 or 411470__SBML_DOT)SBML_DOT__peg_._1874) and (411470__SBML_DOT)SBML_DOT__peg_._1515 or 411470__SBML_DOT)SBML_DOT__peg_._2159 or 411470__SBML_DOT)SBML_DOT__peg_._2804 or 411470__SBML_DOT)SBML_DOT__peg_._3595) and (411470__SBML_DOT)SBML_DOT__peg_._2091 or 411470__SBML_DOT)SBML_DOT__peg_._2719) and (411470__SBML_DOT)SBML_DOT__peg_._2224 or 411470__SBML_DOT)SBML_DOT__peg_._510) and (411470__SBML_DOT)SBML_DOT__peg_._2473 or 411470__SBML_DOT)SBML_DOT__peg_._437) and 411470__SBML_DOT)SBML_DOT__peg_._1330 and 411470__SBML_DOT)SBML_DOT__peg_._157 and 411470__SBML_DOT)SBML_DOT__peg_._2211 and 411470__SBML_DOT)SBML_DOT__peg_._2435 and 411470__SBML_DOT)SBML_DOT__peg_._2436 and 411470__SBML_DOT)SBML_DOT__peg_._2439 and 411470__SBML_DOT)SBML_DOT__peg_._2440 and 411470__SBML_DOT)SBML_DOT__peg_._2459 and 411470__SBML_DOT)SBML_DOT__peg_._3238 and 411470__SBML_DOT)SBML_DOT__peg_._3433 and 411470__SBML_DOT)SBML_DOT__peg_._826 and 411470__SBML_DOT)SBML_DOT__peg_._827 | -
rxn03046_c: ATP:guanidinoethyyl-methyl-phosphate phosphotransferase | ATP + Guanidinoethyl methyl phosphate <-> ADP + H+ + N'-Phosphoguanidinoethyl methyl phosphate | cytosol | 2.7.3.7 | 411470__SBML_DOT)SBML_DOT__peg_._1034 or 411470__SBML_DOT)SBML_DOT__peg_._3340 | -
rxn00771_c: ATP:D-ribose-5-phosphate 1-phosphotransferase | ATP + H+ + ribose-5-phosphate <-> ADP + Ribose 1,5-bisphosphate | cytosol | 2.7.1.18 | 411470__SBML_DOT)SBML_DOT__peg_._603 | -
rxn10287_c: anteisopentadecanoyl-UDP-glucosyltransferase (monoglucosyl) | UDP-glucose + 1,2-Dianteisopentadecanoyl-sn-glycerol <-> UDP + Monoglucosyl-1,2 dianteisopentadecanoylglycerol | cytosol | - | 411470__SBML_DOT)SBML_DOT__peg_._1258 | -
rxn10278_c: anteisopentadecanoyl-UDP-glucosyltransferase (diglucosyl) | UDP-glucose + Monoglucosyl-1,2 dianteisopentadecanoylglycerol <-> UDP + Diglucosyl-1,2 dianteisopentadecanoylglycerol | cytosol | - | 411470__SBML_DOT)SBML_DOT__peg_._1258 | -
rxn06488_c: Deoxylimonate A-ring-lactonohydrolase | H2O + Deoxylimonate <-> H+ + Deoxylimononic acid D-ring-lactone | cytosol | 3.1.1.46 | 411470__SBML_DOT)SBML_DOT__peg_._2321 | -
rxn10126_c: succinate dehyrdogenase | FADH2 + Ubiquinone-8 -> FAD + H+ + Ubiquinol-8 | cytosol | - | 411470__SBML_DOT)SBML_DOT__peg_._2392 and 411470__SBML_DOT)SBML_DOT__peg_._2393 | -
rxn10225_c: isohexadecanoyl-phosphatidate cytidylyltransferase | CTP + 1,2-diisohexadecanoyl-sn-glycerol 3-phosphate <-> PPi + H+ + CDP-1,2-diisohexadecanoylglycerol | cytosol | 2.7.7.41 | 411470__SBML_DOT)SBML_DOT__peg_._3561 | -
rxn10231_c: isohexadecanoyl-CDPdiacylglycerol-serine O-phosphatidyltransferase | L-Serine + CDP-1,2-diisohexadecanoylglycerol -> CMP + 2 H+ + Diisohexadecanoylphosphatidylserine | cytosol | 2.7.8.8 | 411470__SBML_DOT)SBML_DOT__peg_._917 | -
rxn10237_c: isohexadecanoyl-phosphatidylserine decarboxylase | 2 H+ + Diisohexadecanoylphosphatidylserine <-> CO2 + Diisohexadecanoylphosphatidylethanolamine | cytosol | 4.1.1.65 | 411470__SBML_DOT)SBML_DOT__peg_._916 | -
rxn03463_c: rxn03463 | CMP-N-acetylneuraminate + GT1a <-> CMP + H+ + GQ1 | cytosol | 2.4.99.8 | 411470__SBML_DOT)SBML_DOT__peg_._885 | -
rxn03465_c: Acylneuraminyl hydrolase | Neu5Ac + GT1b <-> H2O + GQ1 | cytosol | 3.2.1.18 | 411470__SBML_DOT)SBML_DOT__peg_._1291 or 411470__SBML_DOT)SBML_DOT__peg_._2533 or 411470__SBML_DOT)SBML_DOT__peg_._3009 or 411470__SBML_DOT)SBML_DOT__peg_._3543 or 411470__SBML_DOT)SBML_DOT__peg_._3546 | -
rxn00816_c: Lactose galactohydrolase | H2O + LACT <-> D-Glucose + Galactose | cytosol | 3.2.1.108, 3.2.1.23 | 411470__SBML_DOT)SBML_DOT__peg_._1817 or 411470__SBML_DOT)SBML_DOT__peg_._1818 or 411470__SBML_DOT)SBML_DOT__peg_._1674 or 411470__SBML_DOT)SBML_DOT__peg_._2471 or 411470__SBML_DOT)SBML_DOT__peg_._2530 or 411470__SBML_DOT)SBML_DOT__peg_._3006 or 411470__SBML_DOT)SBML_DOT__peg_._3065 or 411470__SBML_DOT)SBML_DOT__peg_._604 or 411470__SBML_DOT)SBML_DOT__peg_._1816 or 411470__SBML_DOT)SBML_DOT__peg_._1674 or 411470__SBML_DOT)SBML_DOT__peg_._2471 or 411470__SBML_DOT)SBML_DOT__peg_._2530 or 411470__SBML_DOT)SBML_DOT__peg_._3006 or 411470__SBML_DOT)SBML_DOT__peg_._3065 or 411470__SBML_DOT)SBML_DOT__peg_._604 | -
rxn08934_c: Maltodextrin glucosidase (maltopentaose) | H2O + Maltopentaose <-> D-Glucose + Maltotetraose | cytosol | - | 411470__SBML_DOT)SBML_DOT__peg_._1786 | -
rxn00013_c: D-Glucose-1-phosphate:D-glucose-1-phosphate 6-phosphotransferase | 2 H+ + 2 Glucose-1-phosphate <-> D-Glucose + D-glucose-1,6-biphosphate | cytosol | 2.7.1.41 | 411470__SBML_DOT)SBML_DOT__peg_._2654 or 411470__SBML_DOT)SBML_DOT__peg_._3141 | -
rxn08935_c: Maltodextrin glucosidase (maltohexaose) | H2O + Maltohexaose <-> D-Glucose + Maltopentaose | cytosol | - | 411470__SBML_DOT)SBML_DOT__peg_._1786 | -
rxn08933_c: Maltodextrin glucosidase (maltotetraose) | H2O + Maltotetraose <-> D-Glucose + Amylotriose | cytosol | - | 411470__SBML_DOT)SBML_DOT__peg_._1786 | -
rxn00223_c: D-glucose aldose-ketose-isomerase | D-Glucose <-> D-Fructose | cytosol | 5.3.1.5 | 411470__SBML_DOT)SBML_DOT__peg_._2334 | -
rxn08936_c: Maltodextrin glucosidase (maltoheptaose) | H2O + Maltoheptaose <-> D-Glucose + Maltohexaose | cytosol | - | 411470__SBML_DOT)SBML_DOT__peg_._1786 | -
rxn09978_c: beta-glucosidase (methyl-alpha-D-glucoside) | H2O + alpha-Methyl-D-glucoside <-> D-Glucose + Methanol | cytosol | 3.2.1.21 | 411470__SBML_DOT)SBML_DOT__peg_._1291 or 411470__SBML_DOT)SBML_DOT__peg_._2533 or 411470__SBML_DOT)SBML_DOT__peg_._3009 or 411470__SBML_DOT)SBML_DOT__peg_._3543 or 411470__SBML_DOT)SBML_DOT__peg_._3546 | -
rxn09979_c: beta-glucosidase | H2O + beta-Methylglucoside <-> D-Glucose + Methanol | cytosol | 3.2.1.21 | 411470__SBML_DOT)SBML_DOT__peg_._1291 or 411470__SBML_DOT)SBML_DOT__peg_._2533 or 411470__SBML_DOT)SBML_DOT__peg_._3009 or 411470__SBML_DOT)SBML_DOT__peg_._3543 or 411470__SBML_DOT)SBML_DOT__peg_._3546 | -
rxn08129_c: Amylomaltase (maltohexaose) | Maltose + Maltohexaose <-> D-Glucose + Maltoheptaose | cytosol | 2.4.1.25 | 411470__SBML_DOT)SBML_DOT__peg_._1788 | -
rxn03462_c: Gal-beta1->3GalNAc-beta1->4Gal-beta1->4Glc-beta1->1'Cer galactohydrolase | H2O + GA1 <-> Galactose + GA2 | cytosol | 3.2.1.23 | 411470__SBML_DOT)SBML_DOT__peg_._1674 or 411470__SBML_DOT)SBML_DOT__peg_._2471 or 411470__SBML_DOT)SBML_DOT__peg_._2530 or 411470__SBML_DOT)SBML_DOT__peg_._3006 or 411470__SBML_DOT)SBML_DOT__peg_._3065 or 411470__SBML_DOT)SBML_DOT__peg_._604 | -
rxn06752_c: rxn06752 | H2O + GM2 <-> Neu5Ac + GA2 | cytosol | 3.2.1.18 | 411470__SBML_DOT)SBML_DOT__peg_._1291 or 411470__SBML_DOT)SBML_DOT__peg_._2533 or 411470__SBML_DOT)SBML_DOT__peg_._3009 or 411470__SBML_DOT)SBML_DOT__peg_._3543 or 411470__SBML_DOT)SBML_DOT__peg_._3546 | -
rxn06394_c: rxn06394 | Neu5Ac + LacCer <-> H2O + GM3 | cytosol | 3.2.1.18 | 411470__SBML_DOT)SBML_DOT__peg_._1291 or 411470__SBML_DOT)SBML_DOT__peg_._2533 or 411470__SBML_DOT)SBML_DOT__peg_._3009 or 411470__SBML_DOT)SBML_DOT__peg_._3543 or 411470__SBML_DOT)SBML_DOT__peg_._3546 | -
rxn03467_c: rxn03467 | H2O + GT1b <-> Neu5Ac + GD1b | cytosol | 3.2.1.18 | 411470__SBML_DOT)SBML_DOT__peg_._1291 or 411470__SBML_DOT)SBML_DOT__peg_._2533 or 411470__SBML_DOT)SBML_DOT__peg_._3009 or 411470__SBML_DOT)SBML_DOT__peg_._3543 or 411470__SBML_DOT)SBML_DOT__peg_._3546 | -
rxn06760_c: rxn06760 | Neu5Ac + GM1 <-> H2O + GD1a | cytosol | 3.2.1.18 | 411470__SBML_DOT)SBML_DOT__peg_._1291 or 411470__SBML_DOT)SBML_DOT__peg_._2533 or 411470__SBML_DOT)SBML_DOT__peg_._3009 or 411470__SBML_DOT)SBML_DOT__peg_._3543 or 411470__SBML_DOT)SBML_DOT__peg_._3546 | -
rxn03185_c: rxn03185 | CMP-N-acetylneuraminate + GD1a <-> CMP + H+ + GT1b | cytosol | 2.4.99.8 | 411470__SBML_DOT)SBML_DOT__peg_._885 | -
rxn06759_c: rxn06759 | CMP-N-acetylneuraminate + GM1 <-> CMP + H+ + GD1b | cytosol | 2.4.99.8 | 411470__SBML_DOT)SBML_DOT__peg_._885 | -
rxn05814_c: ATP:nucleoside-phosphate phosphotransferase | ATP + Nucleoside phosphate <-> ADP + NDP | cytosol | 2.7.4.4 | 411470__SBML_DOT)SBML_DOT__peg_._474 | -
rxn08308_c: CDP-diacylglycerol synthetase (n-C14:1) | CTP + 1,2-ditetradec-7-enoyl-sn-glycerol 3-phosphate <-> PPi + H+ + CDP-1,2-ditetradec-7-enoylglycerol | cytosol | 2.7.7.41 | 411470__SBML_DOT)SBML_DOT__peg_._3561 | -
rxn09207_c: Phosphatidylserine syntase (n-C14:1) | L-Serine + CDP-1,2-ditetradec-7-enoylglycerol -> CMP + 2 H+ + phosphatidylserine ditetradec-7-enoyl | cytosol | 2.7.8.8 | 411470__SBML_DOT)SBML_DOT__peg_._917 | -
rxn09199_c: Phosphatidylserine decarboxylase (n-C14:1) | 2 H+ + phosphatidylserine ditetradec-7-enoyl <-> CO2 + phosphatidylethanolamine ditetradec-7-enoyl | cytosol | 4.1.1.65 | 411470__SBML_DOT)SBML_DOT__peg_._916 | -
rxn05733_c: O3-acetyl-L-serine:thiosulfate 2-amino-2-carboxyethyltransferase (reducing, L-cysteine-forming) | H2S2O3 + O-Acetyl-L-serine + trdrd -> Acetate + H+ + Sulfite + L-Cysteine + trdox | cytosol | 2.5.1.47, 2.5.1.49 | 411470__SBML_DOT)SBML_DOT__peg_._225 | -
rxn02862_c: O3-Acetyl-L-serine acetate-lyase (adding 3,4-dihydroxypyridin-1-yl) | O-Acetyl-L-serine + 3,4-Dihydroxypyridine <-> Acetate + 2 H+ + 3-(3,4-Dihydroxypyridin-1-yl)-L-alanine | cytosol | 2.5.1.52 | 411470__SBML_DOT)SBML_DOT__peg_._2511 | -
rxn06633_c: Peptidylproline cis-trans-isomerase | Peptidylproline (omega=180) <-> Peptidylproline (omega=0) | cytosol | 5.2.1.8 | 411470__SBML_DOT)SBML_DOT__peg_._549 | -
rxn02687_c: rxn02687 | NAD + (R)-Mandelate <-> NADH + H+ + Benzoylformate | cytosol | 1.1.1.379, 1.2.1.- | 411470__SBML_DOT)SBML_DOT__peg_._1209 | -
rxn05413_c: 4-methyl-pentanoyl-ACP:malonyl-[acyl-carrier-protein] C-acyltransferase (decarboxylating) | Malonyl-acyl-carrierprotein- + 4-methyl-pentanoyl-ACP -> CO2 + ACP + 6-methyl-3-oxo-heptanoyl-ACP | cytosol | 2.3.1.0 | 411470__SBML_DOT)SBML_DOT__peg_._1806 and 411470__SBML_DOT)SBML_DOT__peg_._1811 | -